One subsystem of AGORA2 Salmonella enterica subsp enterica serovar Enteritidis str CDC 2010K 1810, a genome-scale metabolic model of Salmonella enterica subsp enterica serovar Enteritidis str CDC 2010K 1810, version 2.01: 189 reactions and 26 genes (part 2 of 2).

- CDP-1,2-dianteisoheptadecanoylglycerol (14-methyl-hexadecanoyl, anteiso-C17) + Glycerol 3-phosphate -> CMP + H+ + Phosphatidylglycerophosphate (14-methyl-hexadecanoyl, anteiso-C17) in the cytosol. anteisoheptadecanoyl-CDPdiacylglycerolsn-glycerol-3-phosphate 3-phosphatidyltransferase (EC 2.7.8.5), encoded by SEEE1810_RS45150.
- H2O + Phosphatidylglycerophosphate (14-methyl-hexadecanoyl, anteiso-C17) -> Phosphatidylglycerol (14-methyl-hexadecanoyl, anteiso-C17) + phosphate in the cytosol. anteisoheptadecanoyl-Phosphatidylglycerophosphate phosphohydrolase (EC 3.1.3.27), encoded by SEEE1810_RS32195 or SEEE1810_RS42295.
- CDP-1,2-dianteisoheptadecanoylglycerol (14-methyl-hexadecanoyl, anteiso-C17) + L-serine -> CMP + H+ + Phosphatidylserine (14-methyl-hexadecanoyl, anteiso-C17) in the cytosol. anteisoheptadecanoyl-CDPdiacylglycerol-serine O-phosphatidyltransferase (EC 2.7.8.8), encoded by SEEE1810_RS25080.
- H+ + Phosphatidylserine (14-methyl-hexadecanoyl, anteiso-C17) -> CO2 + Phosphatidylethanolamine (14-methyl-hexadecanoyl, anteiso-C17) in the cytosol. anteisoheptadecanoyl-phosphatidylserine decarboxylase (EC 4.1.1.65), encoded by SEEE1810_RS39275.
- Glycerol 3-phosphate + H+ + fa1coa,Iso-C14:0 CoA Isotetradecanoyl-CoA -> 1-isotetradecanoyl-sn-glycerol 3-phosphate (12-methyl-tridecanoyl, iso-C14) + CoA in the cytosol. isotetradecanoyl-glycerol-3-phosphate O-acyltransferase (EC 2.3.1.15), encoded by SEEE1810_RS38735 or (SEEE1810_RS30125 and SEEE1810_RS35770).
- 1-isotetradecanoyl-sn-glycerol 3-phosphate (12-methyl-tridecanoyl, iso-C14) + fa1coa,Iso-C14:0 CoA Isotetradecanoyl-CoA -> CoA + H+ + 1,2-diisotetradecanoyl-sn-glycerol 3-phosphate (12-methyl-tridecanoyl, iso-C14) in the cytosol. isotetradecanoyl-1-acylglycerol-3-phosphate O-acyltransferase (EC 2.3.1.51), encoded by SEEE1810_RS35935.
- CTP + H+ + 1,2-diisotetradecanoyl-sn-glycerol 3-phosphate (12-methyl-tridecanoyl, iso-C14) -> CDP-1,2-diisotetradecanoylglycerol (12-methyl-tridecanoyl, iso-C14) + Diphosphate in the cytosol. isotetradecanoyl-phosphatidate cytidylyltransferase (EC 2.7.7.41), encoded by SEEE1810_RS27715.
- CDP-1,2-diisotetradecanoylglycerol (12-methyl-tridecanoyl, iso-C14) + Glycerol 3-phosphate -> CMP + H+ + Phosphatidylglycerophosphate (12-methyltridecanoyl, iso-C14) in the cytosol. isotetradecanoyl-CDPdiacylglycerolsn-glycerol-3-phosphate 3-phosphatidyltransferase (EC 2.7.8.5), encoded by SEEE1810_RS45150.
- H2O + Phosphatidylglycerophosphate (12-methyltridecanoyl, iso-C14) -> Phosphatidylglycerol (12-methyltridecanoyl, iso-C14) + phosphate in the cytosol. isotetradecanoyl-Phosphatidylglycerophosphate phosphohydrolase (EC 3.1.3.27), encoded by SEEE1810_RS32195 or SEEE1810_RS42295.
- CDP-1,2-diisotetradecanoylglycerol (12-methyl-tridecanoyl, iso-C14) + L-serine -> CMP + H+ + Phosphatidylserine (12-methyl-tridecanoyl, iso-C14) in the cytosol. isotetradecanoyl-CDPdiacylglycerol-serine O-phosphatidyltransferase (EC 2.7.8.8), encoded by SEEE1810_RS25080.
- H+ + Phosphatidylserine (12-methyl-tridecanoyl, iso-C14) -> CO2 + Phosphatidylethanolamine (12-methyl-tridecanoyl, iso-C14) in the cytosol. isotetradecanoyl-phosphatidylserine decarboxylase (EC 4.1.1.65), encoded by SEEE1810_RS39275.
- Glycerol 3-phosphate + H+ + fa3coa,Iso-C15:0 CoA Isopentadecanoyl-CoA -> 1-isopentadecanoyl-sn-glycerol 3-phosphate (13-methyl-tetradecanoyl, iso-C15) + CoA in the cytosol. isopentadecanoyl-glycerol-3-phosphate O-acyltransferase (EC 2.3.1.15), encoded by SEEE1810_RS38735 or (SEEE1810_RS35770 and SEEE1810_RS30125).
- 1-isopentadecanoyl-sn-glycerol 3-phosphate (13-methyl-tetradecanoyl, iso-C15) + fa3coa,Iso-C15:0 CoA Isopentadecanoyl-CoA -> CoA + H+ + 1,2-diisopentadecanoyl-sn-glycerol 3-phosphate (13-methyl-tetradecanoyl, iso-C15) in the cytosol. isopentadecanoyl-1-acylglycerol-3-phosphate O-acyltransferase (EC 2.3.1.51), encoded by SEEE1810_RS35935.
- CTP + H+ + 1,2-diisopentadecanoyl-sn-glycerol 3-phosphate (13-methyl-tetradecanoyl, iso-C15) -> CDP-1,2-diisopentadecanoylglycerol (13-methyl-tetradecanoyl, iso-C15) + Diphosphate in the cytosol. isopentadecanoyl-phosphatidate cytidylyltransferase (EC 2.7.7.41), encoded by SEEE1810_RS27715.
- CDP-1,2-diisopentadecanoylglycerol (13-methyl-tetradecanoyl, iso-C15) + Glycerol 3-phosphate -> CMP + H+ + Phosphatidylglycerophosphate (13-methyltetradecanoyl, iso-C15) in the cytosol. isopentadecanoyl-CDPdiacylglycerolsn-glycerol-3-phosphate 3-phosphatidyltransferase (EC 2.7.8.5), encoded by SEEE1810_RS45150.
- H2O + Phosphatidylglycerophosphate (13-methyltetradecanoyl, iso-C15) -> Phosphatidylglycerol (13-methyltetradecanoyl, iso-C15) + phosphate in the cytosol. isopentadecanoyl-Phosphatidylglycerophosphate phosphohydrolase (EC 3.1.3.27), encoded by SEEE1810_RS32195 or SEEE1810_RS42295.
- CDP-1,2-diisopentadecanoylglycerol (13-methyl-tetradecanoyl, iso-C15) + L-serine -> CMP + H+ + Phosphatidylserine (13-methyl-tetradecanoyl, iso-C15) in the cytosol. isopentadecanoyl-CDPdiacylglycerol-serine O-phosphatidyltransferase (EC 2.7.8.8), encoded by SEEE1810_RS25080.
- H+ + Phosphatidylserine (13-methyl-tetradecanoyl, iso-C15) -> CO2 + Phosphatidylethanolamine (13-methyl-tetradecanoyl, iso-C15) in the cytosol. isopentadecanoyl-phosphatidylserine decarboxylase (EC 4.1.1.65), encoded by SEEE1810_RS39275.
- Glycerol 3-phosphate + H+ + fa6coa,Iso-C16:0 CoA Isohexadecanoyl-CoA -> 1-isohexadecanoyl-sn-glycerol 3-phosphate (14-methyl-pentadecanoyl, iso-C16) + CoA in the cytosol. isohexadecanoyl-glycerol-3-phosphate O-acyltransferase (EC 2.3.1.15), encoded by SEEE1810_RS38735 or (SEEE1810_RS35770 and SEEE1810_RS30125).
- 1-isohexadecanoyl-sn-glycerol 3-phosphate (14-methyl-pentadecanoyl, iso-C16) + fa6coa,Iso-C16:0 CoA Isohexadecanoyl-CoA -> CoA + H+ + 1,2-diisohexadecanoyl-sn-glycerol 3-phosphate (14-methyl-pentadecanoyl, iso-C16) in the cytosol. isohexadecanoyl-1-acylglycerol-3-phosphate O-acyltransferase (EC 2.3.1.51), encoded by SEEE1810_RS35935.
- CTP + H+ + 1,2-diisohexadecanoyl-sn-glycerol 3-phosphate (14-methyl-pentadecanoyl, iso-C16) -> CDP-1,2-diisohexadecanoylglycerol (14-methyl-pentadecanoyl, iso-C16) + Diphosphate in the cytosol. isohexadecanoyl-phosphatidate cytidylyltransferase (EC 2.7.7.41), encoded by SEEE1810_RS27715.
- CDP-1,2-diisohexadecanoylglycerol (14-methyl-pentadecanoyl, iso-C16) + Glycerol 3-phosphate -> CMP + H+ + Phosphatidylglycerophosphate (14-methylpentadecanoyl, iso-C16) in the cytosol. isohexadecanoyl-CDPdiacylglycerolsn-glycerol-3-phosphate 3-phosphatidyltransferase (EC 2.7.8.5), encoded by SEEE1810_RS45150.
- H2O + Phosphatidylglycerophosphate (14-methylpentadecanoyl, iso-C16) -> Phosphatidylglycerol (14-methylpentadecanoyl, iso-C16) + phosphate in the cytosol. isohexadecanoyl-Phosphatidylglycerophosphate phosphohydrolase (EC 3.1.3.27), encoded by SEEE1810_RS32195 or SEEE1810_RS42295.
- CDP-1,2-diisohexadecanoylglycerol (14-methyl-pentadecanoyl, iso-C16) + L-serine -> CMP + H+ + Phosphatidylserine (14-methyl-pentadecanoyl, iso-C16) in the cytosol. isohexadecanoyl-CDPdiacylglycerol-serine O-phosphatidyltransferase (EC 2.7.8.8), encoded by SEEE1810_RS25080.
- H+ + Phosphatidylserine (14-methyl-pentadecanoyl, iso-C16) -> CO2 + Phosphatidylethanolamine (14-methyl-pentadecanoyl, iso-C16) in the cytosol. isohexadecanoyl-phosphatidylserine decarboxylase (EC 4.1.1.65), encoded by SEEE1810_RS39275.
- Glycerol 3-phosphate + fa11coa, Iso-C17:0 CoA Isoheptadecanoyl-CoA -> 1-isoheptadecanoyl-sn-glycerol 3-phosphate (15-methyl-hexadecanoyl, iso-C17) + CoA in the cytosol. isoheptadecanoyl-glycerol-3-phosphate O-acyltransferase (EC 2.3.1.15), encoded by SEEE1810_RS38735 or (SEEE1810_RS35770 and SEEE1810_RS30125).
- 1-isoheptadecanoyl-sn-glycerol 3-phosphate (15-methyl-hexadecanoyl, iso-C17) + fa11coa, Iso-C17:0 CoA Isoheptadecanoyl-CoA -> CoA + 1,2-diisoheptadecanoyl-sn-glycerol 3-phosphate (15-methyl-hexadecanoyl, iso-C17) in the cytosol. isoheptadecanoyl-1-acylglycerol-3-phosphate O-acyltransferase (EC 2.3.1.51), encoded by SEEE1810_RS35935.
- CTP + H+ + 1,2-diisoheptadecanoyl-sn-glycerol 3-phosphate (15-methyl-hexadecanoyl, iso-C17) -> CDP-1,2-diisoheptadecanoylglycerol (15-methyl-hexadecanoyl, iso-C17) + Diphosphate in the cytosol. isoheptadecanoyl-phosphatidate cytidylyltransferase (EC 2.7.7.41), encoded by SEEE1810_RS27715.
- CDP-1,2-diisoheptadecanoylglycerol (15-methyl-hexadecanoyl, iso-C17) + Glycerol 3-phosphate -> CMP + H+ + Phosphatidylglycerophosphate (15-methyl-hexadecanoyl, iso-C17) in the cytosol. isoheptadecanoyl-CDPdiacylglycerolsn-glycerol-3-phosphate 3-phosphatidyltransferase (EC 2.7.8.5), encoded by SEEE1810_RS45150.
- H2O + Phosphatidylglycerophosphate (15-methyl-hexadecanoyl, iso-C17) -> Phosphatidylglycerol (15-methyl-hexadecanoyl, iso-C17) + phosphate in the cytosol. isoheptadecanoyl-Phosphatidylglycerophosphate phosphohydrolase (EC 3.1.3.27), encoded by SEEE1810_RS32195 or SEEE1810_RS42295.
- CDP-1,2-diisoheptadecanoylglycerol (15-methyl-hexadecanoyl, iso-C17) + L-serine -> CMP + H+ + Phosphatidylserine (15-methyl-hexadecanoyl, iso-C17) in the cytosol. isoheptadecanoyl-CDPdiacylglycerol-serine O-phosphatidyltransferase (EC 2.7.8.8), encoded by SEEE1810_RS25080.
- H+ + Phosphatidylserine (15-methyl-hexadecanoyl, iso-C17) -> CO2 + Phosphatidylethanolamine (15-methyl-hexadecanoyl, iso-C17) in the cytosol. isoheptadecanoyl-phosphatidylserine decarboxylase (EC 4.1.1.65), encoded by SEEE1810_RS39275.
- Glycerol 3-phosphate + NAD+ <-> Dihydroxyacetone phosphate + H+ + NADH in the cytosol. Glycerol-3-Phosphate Dehydrogenase (NAD) (EC 1.1.1.94), encoded by SEEE1810_RS42580.
- Glycerol 3-phosphate + NADP+ -> Dihydroxyacetone phosphate + H+ + NADPH in the cytosol. glycerol-3-phosphate dehydrogenase (NADP) (EC 1.1.1.94), encoded by SEEE1810_RS42580.
- Glycerol 3-phosphate + Ubiquinone-8 -> Dihydroxyacetone phosphate + Ubiquinol-8 in the cytosol. glycerol-3-phosphate dehydrogenase (ubiquinone-8) (EC 1.1.99.5), encoded by SEEE1810_RS25790 or (SEEE1810_RS35530 and SEEE1810_RS35535).
- Glycerol 3-phosphate + Menaquinone 8 -> Dihydroxyacetone phosphate + Menaquinol 8 in the cytosol. glycerol-3-phosphate dehydrogenase (menaquinone-8) (EC 1.1.99.5), encoded by SEEE1810_RS25790 or (SEEE1810_RS35530 and SEEE1810_RS35535).
- 2-Demethylmenaquinone 8 + Glycerol 3-phosphate -> 2-Demethylmenaquinol 8 + Dihydroxyacetone phosphate in the cytosol. glycerol-3-phosphate dehydrogenase (demethylmenaquinone-8) (EC 1.1.99.5), encoded by SEEE1810_RS25790 or (SEEE1810_RS35535 and SEEE1810_RS35530).
- FAD + Glycerol 3-phosphate -> Dihydroxyacetone phosphate + FADH2 in the cytosol. glycerol 3 phosphate dehydrogenase FAD irreversible, encoded by SEEE1810_RS35530 or SEEE1810_RS25790 or SEEE1810_RS35535.
- CDP-1,2-ditetradecanoylglycerol + L-serine -> CMP + H+ + phosphatidylserine (ditetradecanoyl, n-C14:0) in the cytosol. Phosphatidylserine syntase (n-C14:0) (EC 2.7.8.8), encoded by SEEE1810_RS25080.
- H+ + phosphatidylserine (ditetradecanoyl, n-C14:0) -> CO2 + phosphatidylethanolamine (ditetradecanoyl, n-C14:0) in the cytosol. Phosphatidylserine decarboxylase (n-C14:0) (EC 4.1.1.65), encoded by SEEE1810_RS39275.
- ATP + CoA + Pimelate -> AMP + Pimeloyl-CoA + Diphosphate in the cytosol. 6-carboxyhexanoate-CoA ligase (EC 6.2.1.14), no gene assigned.
- 1,2-Diacyl-sn-glycerol (didodecanoyl, n-C12:0) + ATP -> ADP + H+ + 1,2-didodecanoyl-sn-glycerol 3-phosphate in the cytosol. diacylglycerol kinase (n-C12:0) (EC 2.7.1.107), encoded by SEEE1810_RS38740.
- 1,2-Diacyl-sn-glycerol (ditetradecanoyl, n-C14:0) + ATP -> ADP + H+ + 1,2-ditetradecanoyl-sn-glycerol 3-phosphate in the cytosol. diacylglycerol kinase (n-C14:0) (EC 2.7.1.107), encoded by SEEE1810_RS38740.
- 1,2-Diacyl-sn-glycerol (ditetradec-7-enoyl, n-C14:1) + ATP -> ADP + H+ + 1,2-ditetradec-7-enoyl-sn-glycerol 3-phosphate in the cytosol. diacylglycerol kinase (n-C14:1) (EC 2.7.1.107), encoded by SEEE1810_RS38740.
- 1,2-Diacyl-sn-glycerol (dihexadecanoyl, n-C16:0) + ATP -> ADP + H+ + 1,2-dihexadecanoyl-sn-glycerol 3-phosphate in the cytosol. diacylglycerol kinase (n-C16:0) (EC 2.7.1.107), encoded by SEEE1810_RS38740.
- 1,2-Diacyl-sn-glycerol (dihexadec-9-enoyl, n-C16:1) + ATP -> ADP + H+ + 1,2-dihexadec-9-enoyl-sn-glycerol 3-phosphate in the cytosol. diacylglycerol kinase (n-C16:1) (EC 2.7.1.107), encoded by SEEE1810_RS38740.
- 1,2-Diacyl-sn-glycerol (dioctadecanoyl, n-C18:0) + ATP -> ADP + H+ + 1,2-dioctadecanoyl-sn-glycerol 3-phosphate in the cytosol. diacylglycerol kinase (n-C18:0) (EC 2.7.1.107), encoded by SEEE1810_RS38740.
- 1,2-Diacyl-sn-glycerol (dioctadec-11-enoyl, n-C18:1) + ATP -> ADP + H+ + 1,2-dioctadec-11-enoyl-sn-glycerol 3-phosphate in the cytosol. diacylglycerol kinase (n-C18:1) (EC 2.7.1.107), encoded by SEEE1810_RS38740.
- sn-Glycero-3-phosphocholine + H2O -> Choline + Glycerol 3-phosphate + H+ in the cytosol. Glycerophosphodiester Phosphodiesterase (Glycerophosphocholine) (EC 3.1.4.2, 3.1.4.46), encoded by SEEE1810_RS25920 or SEEE1810_RS35545.
- 1,2-Dianteisoheptadecanoyl-sn-glycerol + ATP -> ADP + H+ + 1,2-dianteisoheptadecanoyl-sn-glycerol 3-phosphate (14-methyl-hexadecanoyl, anteiso-C17) in the cytosol. anteisoheptadecanoyl-Diacylglycerol kinase (EC 2.7.1.107), encoded by SEEE1810_RS38740.
- 1,2-Dianteisopentadecanoyl-sn-glycerol + ATP -> ADP + H+ + 1,2-dianteisopentadecanoyl-sn-glycerol 3-phosphate (12-methyl-tetradecanoyl, anteiso-C15) in the cytosol. anteisopentadecanoyl-Diacylglycerol kinase (EC 2.7.1.107), encoded by SEEE1810_RS38740.
- 1,2-Diisoheptadecanoyl-sn-glycerol + ATP -> ADP + H+ + 1,2-diisoheptadecanoyl-sn-glycerol 3-phosphate (15-methyl-hexadecanoyl, iso-C17) in the cytosol. isoheptadecanoyl-Diacylglycerol kinase (EC 2.7.1.107), encoded by SEEE1810_RS38740.
- 1,2-Diisohexadecanoyl-sn-glycerol + ATP -> ADP + H+ + 1,2-diisohexadecanoyl-sn-glycerol 3-phosphate (14-methyl-pentadecanoyl, iso-C16) in the cytosol. isohexadecanoyl-Diacylglycerol kinase (EC 2.7.1.107), encoded by SEEE1810_RS38740.
- 1,2-Diisopentadecanoyl-sn-glycerol + ATP -> ADP + H+ + 1,2-diisopentadecanoyl-sn-glycerol 3-phosphate (13-methyl-tetradecanoyl, iso-C15) in the cytosol. isopentadecanoyl-Diacylglycerol kinase (EC 2.7.1.107), encoded by SEEE1810_RS38740.
- 1,2-Diisotetradecanoyl-sn-glycerol + ATP -> ADP + H+ + 1,2-diisotetradecanoyl-sn-glycerol 3-phosphate (12-methyl-tridecanoyl, iso-C14) in the cytosol. isotetradecanoyl-Diacylglycerol kinase (EC 2.7.1.107), encoded by SEEE1810_RS38740.
- 1-Acyl-sn-glycero-3-phosphoethanolamine (n-C12:0) + H2O -> laurate + sn-Glycero-3-phosphoethanolamine + H+ in the cytosol. Lysophospholipase L1 (2-acylglycerophosphoethanolamine, n-C12:0) (EC 3.1.1.5), encoded by SEEE1810_RS24755.
- sn-Glycero-3-phosphoethanolamine + H2O -> Ethanolamine + Glycerol 3-phosphate + H+ in the cytosol. Glycerophosphodiester phosphodiesterase (Glycerophosphoethanolamine) (EC 3.1.4.46), encoded by SEEE1810_RS25920 or SEEE1810_RS35545.
- 1-Acyl-sn-glycero-3-phosphoethanolamine (n-C14:0) + H2O -> sn-Glycero-3-phosphoethanolamine + H+ + tetradecanoate (n-C14:0) in the cytosol. Lysophospholipase L1 (2-acylglycerophosphoethanolamine, n-C14:0) (EC 3.1.1.5), encoded by SEEE1810_RS24755.
- 1-Acyl-sn-glycero-3-phosphoethanolamine (n-C14:1) + H2O -> sn-Glycero-3-phosphoethanolamine + H+ + tetradecenoate (n-C14:1) in the cytosol. Lysophospholipase L1 (2-acylglycerophosphoethanolamine, n-C14:1) (EC 3.1.1.5), encoded by SEEE1810_RS24755.
- 1-Acyl-sn-glycero-3-phosphoethanolamine (n-C16:0) + H2O -> sn-Glycero-3-phosphoethanolamine + H+ + Hexadecanoate (n-C16:0) in the cytosol. Lysophospholipase L1 (2-acylglycerophosphoethanolamine, n-C16:0) (EC 3.1.1.5), encoded by SEEE1810_RS24755.
- 1-Acyl-sn-glycero-3-phosphoethanolamine (n-C16:1) + H2O -> sn-Glycero-3-phosphoethanolamine + H+ + Hexadecenoate (n-C16:1) in the cytosol. Lysophospholipase L1 (2-acylglycerophosphoethanolamine, n-C16:1) (EC 3.1.1.5), encoded by SEEE1810_RS24755.
- 1-Acyl-sn-glycero-3-phosphoethanolamine (n-C18:0) + H2O -> sn-Glycero-3-phosphoethanolamine + H+ + octadecanoate (n-C18:0) in the cytosol. Lysophospholipase L1 (2-acylglycerophosphoethanolamine, n-C18:0) (EC 3.1.1.5), encoded by SEEE1810_RS24755.
- 1-Acyl-sn-glycero-3-phosphoethanolamine (n-C18:1) + H2O -> sn-Glycero-3-phosphoethanolamine + H+ + octadecenoate (n-C18:1) in the cytosol. Lysophospholipase L1 (2-acylglycerophosphoethanolamine, n-C18:1) (EC 3.1.1.5), encoded by SEEE1810_RS24755.
- 1-Acyl-sn-glycero-3-phosphoglycerol (n-C12:0) + H2O -> laurate + Glycerophosphoglycerol + H+ in the cytosol. Lysophospholipase L1 (2-acylglycerophosphoglycerol, n-C12:0) (EC 3.1.1.5), encoded by SEEE1810_RS24755.
- Glycerophosphoglycerol + H2O -> Glycerol 3-phosphate + Glycerol + H+ in the cytosol. Glycerophosphodiester phosphodiesterase (Glycerophosphoglycerol) (EC 3.1.4.46), encoded by SEEE1810_RS25920 or SEEE1810_RS35545.
- 1-Acyl-sn-glycero-3-phosphoglycerol (n-C14:0) + H2O -> Glycerophosphoglycerol + H+ + tetradecanoate (n-C14:0) in the cytosol. Lysophospholipase L1 (2-acylglycerophosphoglycerol, n-C14:0) (EC 3.1.1.5), encoded by SEEE1810_RS24755.
- 1-Acyl-sn-glycero-3-phosphoglycerol (n-C14:1) + H2O -> Glycerophosphoglycerol + H+ + tetradecenoate (n-C14:1) in the cytosol. Lysophospholipase L1 (2-acylglycerophosphoglycerol, n-C14:1) (EC 3.1.1.5), encoded by SEEE1810_RS24755.
- 1-Acyl-sn-glycero-3-phosphoglycerol (n-C16:0) + H2O -> Glycerophosphoglycerol + H+ + Hexadecanoate (n-C16:0) in the cytosol. Lysophospholipase L1 (2-acylglycerophosphoglycerol, n-C16:0) (EC 3.1.1.5), encoded by SEEE1810_RS24755.
- 1-Acyl-sn-glycero-3-phosphoglycerol (n-C16:1) + H2O -> Glycerophosphoglycerol + H+ + Hexadecenoate (n-C16:1) in the cytosol. Lysophospholipase L1 (2-acylglycerophosphoglycerol, n-C16:1) (EC 3.1.1.5), encoded by SEEE1810_RS24755.
- 1-Acyl-sn-glycero-3-phosphoglycerol (n-C18:0) + H2O -> Glycerophosphoglycerol + H+ + octadecanoate (n-C18:0) in the cytosol. Lysophospholipase L1 (2-acylglycerophosphoglycerol, n-C18:0) (EC 3.1.1.5), encoded by SEEE1810_RS24755.
- 1-Acyl-sn-glycero-3-phosphoglycerol (n-C18:1) + H2O -> Glycerophosphoglycerol + H+ + octadecenoate (n-C18:1) in the cytosol. Lysophospholipase L1 (2-acylglycerophosphoglycerol, n-C18:1) (EC 3.1.1.5), encoded by SEEE1810_RS24755.
- 2-dodecanoyl-sn-glycerol 3-phosphate + H2O -> laurate + Glycerol 3-phosphate + 2 H+ in the cytosol. Lysophospholipase L2 (2-acylglycerophosphotidate, n-C12:0) (EC 3.1.1.5), encoded by SEEE1810_RS24755.
- 2-tetradecanoyl-sn-glycerol 3-phosphate + H2O -> Glycerol 3-phosphate + 2 H+ + tetradecanoate (n-C14:0) in the cytosol. Lysophospholipase L2 (2-acylglycerophosphotidate, n-C14:0) (EC 3.1.1.5), encoded by SEEE1810_RS24755.
- 2-tetradec-7-enoyl-sn-glycerol 3-phosphate + H2O -> Glycerol 3-phosphate + 2 H+ + tetradecenoate (n-C14:1) in the cytosol. Lysophospholipase L2 (2-acylglycerophosphotidate, n-C14:1) (EC 3.1.1.5), encoded by SEEE1810_RS24755.
- 2-hexadecanoyl-sn-glycerol 3-phosphate + H2O -> Glycerol 3-phosphate + 2 H+ + Hexadecanoate (n-C16:0) in the cytosol. Lysophospholipase L2 (2-acylglycerophosphotidate, n-C16:0) (EC 3.1.1.5), encoded by SEEE1810_RS24755.
- 2-hexadec-9-enoyl-sn-glycerol 3-phosphate + H2O -> Glycerol 3-phosphate + 2 H+ + Hexadecenoate (n-C16:1) in the cytosol. Lysophospholipase L2 (2-acylglycerophosphotidate, n-C16:1) (EC 3.1.1.5), encoded by SEEE1810_RS24755.
- 2-octadecanoyl-sn-glycerol 3-phosphate + H2O -> Glycerol 3-phosphate + 2 H+ + octadecanoate (n-C18:0) in the cytosol. Lysophospholipase L2 (2-acylglycerophosphotidate, n-C18:0) (EC 3.1.1.5), encoded by SEEE1810_RS24755.
- 2-octadec-11-enoyl-sn-glycerol 3-phosphate + H2O -> Glycerol 3-phosphate + 2 H+ + octadecenoate (n-C18:1) in the cytosol. Lysophospholipase L2 (2-acylglycerophosphotidate, n-C18:1) (EC 3.1.1.5), encoded by SEEE1810_RS24755.
- 2-Acyl-sn-glycero-3-phosphoethanolamine (n-C12:0) + H2O -> laurate + sn-Glycero-3-phosphoethanolamine + H+ in the cytosol. Lysophospholipase L2 (2-acylglycerophosphoethanolamine, n-C12:0) (EC 3.1.1.5), encoded by SEEE1810_RS24755.
- 2-Acyl-sn-glycero-3-phosphoethanolamine (n-C14:0) + H2O -> sn-Glycero-3-phosphoethanolamine + H+ + tetradecanoate (n-C14:0) in the cytosol. Lysophospholipase L2 (2-acylglycerophosphoethanolamine, n-C14:0) (EC 3.1.1.5), encoded by SEEE1810_RS24755.
- 2-Acyl-sn-glycero-3-phosphoethanolamine (n-C14:1) + H2O -> sn-Glycero-3-phosphoethanolamine + H+ + tetradecenoate (n-C14:1) in the cytosol. Lysophospholipase L2 (2-acylglycerophosphoethanolamine, n-C14:1) (EC 3.1.1.5), encoded by SEEE1810_RS24755.
- 2-Acyl-sn-glycero-3-phosphoethanolamine (n-C16:0) + H2O -> sn-Glycero-3-phosphoethanolamine + H+ + Hexadecanoate (n-C16:0) in the cytosol. Lysophospholipase L2 (2-acylglycerophosphoethanolamine, n-C16:0) (EC 3.1.1.5), encoded by SEEE1810_RS24755.
- 2-Acyl-sn-glycero-3-phosphoethanolamine (n-C16:1) + H2O -> sn-Glycero-3-phosphoethanolamine + H+ + Hexadecenoate (n-C16:1) in the cytosol. Lysophospholipase L2 (2-acylglycerophosphoethanolamine, n-C16:1) (EC 3.1.1.5), encoded by SEEE1810_RS24755.
- 2-Acyl-sn-glycero-3-phosphoethanolamine (n-C18:0) + H2O -> sn-Glycero-3-phosphoethanolamine + H+ + octadecanoate (n-C18:0) in the cytosol. Lysophospholipase L2 (2-acylglycerophosphoethanolamine, n-C18:0) (EC 3.1.1.5), encoded by SEEE1810_RS24755.
- 2-Acyl-sn-glycero-3-phosphoethanolamine (n-C18:1) + H2O -> sn-Glycero-3-phosphoethanolamine + H+ + octadecenoate (n-C18:1) in the cytosol. Lysophospholipase L2 (2-acylglycerophosphoethanolamine, n-C18:1) (EC 3.1.1.5), encoded by SEEE1810_RS24755.
- 2-Acyl-sn-glycero-3-phosphoglycerol (n-C12:0) + H2O -> laurate + Glycerophosphoglycerol + H+ in the cytosol. Lysophospholipase L2 (2-acylglycerophosphoglycerol, n-C12:0) (EC 3.1.1.5), encoded by SEEE1810_RS24755.
- 2-Acyl-sn-glycero-3-phosphoglycerol (n-C14:0) + H2O -> Glycerophosphoglycerol + H+ + tetradecanoate (n-C14:0) in the cytosol. Lysophospholipase L2 (2-acylglycerophosphoglycerol, n-C14:0) (EC 3.1.1.5), encoded by SEEE1810_RS24755.
- 2-Acyl-sn-glycero-3-phosphoglycerol (n-C14:1) + H2O -> Glycerophosphoglycerol + H+ + tetradecenoate (n-C14:1) in the cytosol. Lysophospholipase L2 (2-acylglycerophosphoglycerol, n-C14:1) (EC 3.1.1.5), encoded by SEEE1810_RS24755.
- 2-Acyl-sn-glycero-3-phosphoglycerol (n-C16:0) + H2O -> Glycerophosphoglycerol + H+ + Hexadecanoate (n-C16:0) in the cytosol. Lysophospholipase L2 (2-acylglycerophosphoglycerol, n-C16:0) (EC 3.1.1.5), encoded by SEEE1810_RS24755.
- 2-Acyl-sn-glycero-3-phosphoglycerol (n-C16:1) + H2O -> Glycerophosphoglycerol + H+ + Hexadecenoate (n-C16:1) in the cytosol. Lysophospholipase L2 (2-acylglycerophosphoglycerol, n-C16:1) (EC 3.1.1.5), encoded by SEEE1810_RS24755.
- 2-Acyl-sn-glycero-3-phosphoglycerol (n-C18:0) + H2O -> Glycerophosphoglycerol + H+ + octadecanoate (n-C18:0) in the cytosol. Lysophospholipase L2 (2-acylglycerophosphoglycerol, n-C18:0) (EC 3.1.1.5), encoded by SEEE1810_RS24755.
- 2-Acyl-sn-glycero-3-phosphoglycerol (n-C18:1) + H2O -> Glycerophosphoglycerol + H+ + octadecenoate (n-C18:1) in the cytosol. Lysophospholipase L2 (2-acylglycerophosphoglycerol, n-C18:1) (EC 3.1.1.5), encoded by SEEE1810_RS24755.

Subsystem: Glycerophospholipid metabolism